Benzoate degradation in an organism or community that the file does not name
Subsystem of gel_base_model (margu2/iGEL604-GEM), a genome-scale metabolic model of an organism or community that the file does not name. It holds 24 reactions and 21 genes.

1. acetaldehyde:NAD+ oxidoreductase (CoA-acetylating), EC 1.2.1.10
   NAD+ + CoA + Acetaldehyde <=> NADH + Acetyl-CoA + H+  (system)
   Genes: IB49_02205
   Note: Included by getKEGGModelForOrganism (using HMMs)

2. acetyl-CoA:acetyl-CoA C-acetyltransferase, EC 2.3.1.9, 2.3.1.16
   2 Acetyl-CoA <=> CoA + Acetoacetyl-CoA  (system)
   Genes: IB49_09535 or IB49_01860 or IB49_07135
   Note: Included by getKEGGModelForOrganism (using HMMs)

3. (S)-3-Hydroxybutanoyl-CoA:NADP+ oxidoreductase, EC 1.1.1.157
   NADP+ + (S)-3-Hydroxybutanoyl-CoA <=> NADPH + H+ + Acetoacetyl-CoA  (system)
   Genes: IB49_09530
   Note: Included by getKEGGModelForOrganism (using HMMs)

4. succinyl-CoA:acetyl-CoA C-acyltransferase;, EC 2.3.1.16, 2.3.1.174
   Acetyl-CoA + Succinyl-CoA <=> CoA + 3-Oxoadipyl-CoA  (system)
   Genes: IB49_01860 or IB49_07135 or IB49_00260
   Note: Included by getKEGGModelForOrganism (using HMMs)

5. Succinyl-CoA:3-oxoadipate CoA-transferase, EC 2.8.3.6
   Succinyl-CoA + 3-Oxoadipate <=> Succinate + 3-Oxoadipyl-CoA  (system)
   Genes: IB49_01875
   Note: Included by getKEGGModelForOrganism (using HMMs)

6. dicarboxylate 3oxoacyl-coa thiolase (c7:0), EC 2.3.1.16
   CoA + 3-Oxopimeloyl-CoA <=> Acetyl-CoA + Glutaryl-CoA  (system)
   Genes: IB49_07135
   Note: Included by getKEGGModelForOrganism (using HMMs)

7. glutaryl-CoA:electron-transfer flavoprotein 2,3-oxidoreductase (decarboxylating), EC 1.3.8.6
   Glutaryl-CoA + Electron-transferring flavoprotein <=> CO2 + Crotonoyl-CoA + Reduced electron-transferring flavoprotein  (system)
   Genes: IB49_12835
   Note: Included by getKEGGModelForOrganism (using HMMs)

8. (S)-3-hydroxybutanoyl-CoA hydro-lyase, EC 4.2.1.17
   (S)-3-Hydroxybutanoyl-CoA <=> H2O + Crotonoyl-CoA  (system)
   Genes: IB49_09530 or IB49_18375 or IB49_05315
   Note: Included by getKEGGModelForOrganism (using HMMs)

9. cyclohex-1-ene-1-carbonyl-CoA:electron transfer flavoprotein oxidoreductase, EC 1.3.8.10
   Electron-transferring flavoprotein + Cyclohex-1-ene-1-carboxyl-CoA <=> Reduced electron-transferring flavoprotein + Cyclohexa-1,5-diene-1-carbonyl-CoA  (system)
   Genes: IB49_09520
   Note: Included by getKEGGModelForOrganism (using HMMs)

10. cyclohexane-1-carbonyl-CoA:electron transfer flavoprotein oxidoreductase, EC 1.3.8.11
   Electron-transferring flavoprotein + Cyclohexane-1-carboxyl-CoA <=> Reduced electron-transferring flavoprotein + Cyclohex-1-ene-1-carboxyl-CoA  (system)
   Genes: IB49_09520
   Note: Included by getKEGGModelForOrganism (using HMMs)

11. rxn03879, EC 4.2.1.-
   H2O + Cyclohex-1-ene-1-carboxyl-CoA <=> 2-Hydroxycyclohexane-1-carboxyl-CoA  (system)
   Genes: IB49_18375
   Note: Included by getKEGGModelForOrganism (using HMMs)

12. rxn03864, EC 1.1.1.-
   NAD+ + 2-Hydroxycyclohexane-1-carboxyl-CoA <=> NADH + H+ + 2-Ketocyclohexane-1-carboxyl-CoA  (system)
   Genes: IB49_16180
   Note: Included by getKEGGModelForOrganism (using HMMs)

13. rxn03871, EC 3.1.2.-
   H2O + 2-Ketocyclohexane-1-carboxyl-CoA <=> 6-Carboxyhexanoyl-CoA  (system)
   Genes: IB49_06250
   Note: Included by getKEGGModelForOrganism (using HMMs)

14. rxn06944, EC 1.3.-.-
   Acceptor + Cyclohexane-1-carboxyl-CoA <=> Reduced acceptor + Cyclohex-1-ene-1-carboxyl-CoA  (system)
   Genes: IB49_18350
   Note: Included by getKEGGModelForOrganism (using HMMs)

15. glutaryl-CoA:(acceptor) 2,3-oxidoreductase (non-decarboxylating), EC 1.3.99.32
   Acceptor + Glutaryl-CoA <=> Reduced acceptor + Glutaconyl-1-CoA  (system)
   Genes: IB49_12835
   Note: Included by getKEGGModelForOrganism (using HMMs)

16. 4-hydroxybenzoate:CoA ligase (AMP-forming), EC 6.2.1.27
   ATP + CoA + 4-Hydroxybenzoate <=> Diphosphate + AMP + 4-Hydroxybenzoyl-CoA  (system)
   Genes: IB49_13605
   Note: Included by getKEGGModelForOrganism (using HMMs)

17. benzoyl-CoA:acceptor oxidoreductase, EC 1.3.7.9
   Reduced ferredoxin + 4-Hydroxybenzoyl-CoA <=> H2O + Oxidized ferredoxin + Benzoyl-CoA  (system)
   Genes: IB49_12410
   Note: Included by getKEGGModelForOrganism (using HMMs)

18. benzoate:CoA ligase (AMP-forming), EC 6.2.1.25
   ATP + CoA + Benzoate <=> Diphosphate + AMP + Benzoyl-CoA  (system)
   Genes: IB49_13605
   Note: Included by getKEGGModelForOrganism (using HMMs)

19. 2-hydroxymuconate semialdehyde:NAD+ 6-oxidoreductase, EC 1.2.1.85
   H2O + NAD+ + 2-Hydroxymuconate semialdehyde <=> NADH + H+ + 2-Hydroxymuconate  (system)
   Genes: IB49_05715
   Note: Included by getKEGGModelForOrganism (using HMMs)

20. 4-carboxymethylbut-3-en-4-olide enol-lactonohydrolase, EC 3.1.1.24
   H2O + 2-Oxo-2,3-dihydrofuran-5-acetate <=> 3-Oxoadipate  (system)
   Genes: IB49_06255
   Note: Included by getKEGGModelForOrganism (using HMMs)

21. 2-Carboxy-2,5-dihydro-5-oxofuran-2-acetate lyase (decyclizing), EC 5.5.1.2
   2-Carboxy-2,5-dihydro-5-oxofuran-2-acetate <=> 3-Carboxy-cis,cis-muconate  (system)
   Genes: IB49_11710
   Note: Included by getKEGGModelForOrganism (using HMMs)

22. 3-hydroxypimeloyl-CoA:NAD+ oxidoreductase, EC 1.1.1.35, 1.1.1.259
   NAD+ + 3-Hydroxypimeloyl-CoA <=> NADH + H+ + 3-Oxopimeloyl-CoA  (system)
   Genes: IB49_09530
   Note: Included by getKEGGModelForOrganism (using HMMs)

23. rxn03896, EC 6.2.1.-
   ATP + CoA + Cyclohexane-1-carboxylate <=> Diphosphate + AMP + Cyclohexane-1-carboxyl-CoA  (system)
   Genes: IB49_18355
   Note: Included by getKEGGModelForOrganism (using HMMs)

24. 2,5-Dihydro-5-oxofuran-2-acetate lyase (decyclizing), EC 5.5.1.1
   cis,cis-Muconate <=> (S)-5-Oxo-2,5-dihydrofuran-2-acetate  (system)
   Genes: IB49_09890
   Note: Included by getKEGGModelForOrganism (using HMMs)

Genes: IB49_02205, IB49_09535, IB49_01860, IB49_07135, IB49_00260, IB49_13605, IB49_09530, IB49_12835, IB49_05715, IB49_01875, IB49_06255, IB49_18375, IB49_05315, IB49_11710, IB49_12410, IB49_16180, IB49_06250, IB49_18350, IB49_18355, IB49_09890, IB49_09520